TBhypo3463Balanced (celawson87/reverseEcology): Fermentations: Lactate|Lactate utilization|Respiratory dehydrogenases 1|Fermentations: Mixed acid
Organism: an organism or community that the file does not name
4 reactions and 1 gene.

reaction | equation | compartment | EC | gene rule | PMID
(S)-Lactate:NAD+ oxidoreductase | NAD + L-Lactate <-> H+ + NADH + Pyruvate | cytoplasm | 1.1.1.27 | kb|g.234903.CDS.52 | -
(S)-Lactate:ferricytochrome-c 2-oxidoreductase | L-Lactate + 2 Cytochrome c3+ <-> 2 H+ + Pyruvate + 2 Cytochrome c2+ | cytoplasm | 1.1.2.3 | kb|g.234903.CDS.52 | -
L-Lactate dehydrogenase (ubiquinone) | Ubiquinone-8 + L-Lactate -> Ubiquinol-8 + Pyruvate | cytoplasm | 1.1.2.3 | kb|g.234903.CDS.52 | -
L-Lactate dehydrogenase (menaquinone) | Menaquinone 8 + L-Lactate -> Menaquinol 8 + Pyruvate | cytoplasm | 1.1.2.3 | kb|g.234903.CDS.52 | -